AGORA2 Salmonella enterica subsp enterica serovar Agona str 19 F 03: Taurine and hypotaurine metabolism
Organism: Salmonella enterica subsp enterica serovar Agona str 19 F 03
3 reactions and 7 genes.

- L-cysteate(1-) + H+ → CO2 + Taurine in the cytosol. 3-Sulfoalanine Carboxy-Lyase (EC 4.1.1.15, 4.1.1.29), encoded by WP_001278580.1 or WP_000978690.1.
- L-arginine + Taurine ⇌ Ornithine + Taurocyamine in the cytosol. L-arginine:taurine amidinotransferase, encoded by WP_000130175.1 or SA19_RS13005 or SA19_RS23655 or SA19_RS17885.
- H2O + Hypotaurine + NAD+ ⇌ H+ + NADH + Taurine in the cytosol. Hypotaurine:NAD+ Oxidoreductase, encoded by WP_000160777.1.